One subsystem of Path2Models BMID000000141626, a genome-scale metabolic model of Halopiger xanaduensis (strain DSM 18323 / JCM 14033 / SH-6): 8 reactions and 6 genes.
The model assigns no subsystems; reactions are grouped by the KEGG pathway of their KEGG reaction, so a group may be only a fragment of its pathway. Arrows are two-way because the pipeline did not curate directions.

1. Geranylgeranyl-diphosphate:geranylgeranyl-diphosphate geranylgeranyltransferase, EC 2.5.1.32, 2.5.1.99
   2 Geranylgeranyl diphosphate <=> diphosphate(3-) + (1R,2R,3R)-prephytoene diphosphate  (intracellular)
   Genes: HALXA_RS07580 or MetaCyc_GIXL_1569_MONOMER

2. prephytoene diphosphate:geranylgeranyl-diphosphate geranylgeranyltransferase, EC 2.5.1.32
   diphosphate(3-) + 15-cis-phytoene <=> (1R,2R,3R)-prephytoene diphosphate  (intracellular)
   Genes: HALXA_RS07580 or MetaCyc_GIXL_1569_MONOMER

3. prephytoene diphosphate:geranylgeranyl-diphosphate geranylgeranyltransferase, EC 2.5.1.32, 2.5.1.99
   diphosphate(3-) + all-trans-phytoene <=> (1R,2R,3R)-prephytoene diphosphate  (intracellular)
   Genes: HALXA_RS07580 or MetaCyc_GIXL_1996_MONOMER

4. farnesyl-diphosphate:farnesyl-diphosphate farnesyltransferase, EC 2.5.1.-, 2.5.1.103, 2.5.1.21, 2.5.1.96
   2 Farnesyl diphosphate <=> diphosphate(3-) + presqualene diphosphate  (intracellular)
   Genes: HALXA_RS09605 or MetaCyc_GIXL_1996_MONOMER

5. 15-cis-phytoene:acceptor oxidoreductase, EC 1.3.99.-, 1.3.99.28, 1.3.99.29, 1.3.99.30, 1.3.99.31
   15-cis-phytoene + an oxidized electron acceptor <=> all-trans-phytofluene + AH2  (intracellular)
   Genes: crtID or MetaCyc_GIXL_1573_MONOMER

6. 15-cis-phytoene:acceptor oxidoreductase, EC 1.3.5.5, 1.3.99.-, 1.3.99.28, 1.3.99.29, 1.3.99.30, 1.3.99.31
   all-trans-zeta-carotene + AH2 <=> all-trans-phytofluene + an oxidized electron acceptor  (intracellular)
   Genes: crtID

7. Neurosporene, hydrogen-donor:oxygen oxidoreductase, EC 1.3.5.6, 1.3.99.26, 1.3.99.30, 1.3.99.31
   2 H2O + lycopene + an oxidized electron acceptor <=> AH2 + dioxygen + neurosporene  (intracellular)
   Genes: crtID

8. zeta-Carotene, hydrogen-donor:oxygen oxidoreductase, EC 1.3.5.6, 1.3.99.26, 1.3.99.28, 1.3.99.30, 1.3.99.31
   2 H2O + an oxidized electron acceptor + neurosporene <=> all-trans-zeta-carotene + AH2 + dioxygen  (intracellular)
   Genes: crtID

Subsystem: Carotenoid biosynthesis